Cardiolipin Biosynthesis CL(14:0/a-15:0/18:0/20:0) (SMP0221596)

Organism: Homo sapiens
Category: Metabolic

Reactions among these elements:
1. Dihydroxyacetone phosphate + NADH => Glycerol 3-phosphate + NAD; catalyst: Glycerol-3-phosphate dehydrogenase [NAD(+)], cytoplasmic (GPD1)
2. CDP-DG(14:0/18:1(9Z)) + Glycerol 3-phosphate => PGP(14:0/18:1(9Z)) + Cytidine monophosphate; catalyst: CDP-diacylglycerol--glycerol-3-phosphate 3-phosphatidyltransferase, mitochondrial
3. Tetradecanoyl-CoA  + Glycerol 3-phosphate => Coenzyme A + LysoPA(14:0/0:0); catalyst: Glycerol-3-phosphate acyltransferase (GPAM), glycerol-3-phosphate acyltransferase
4. LysoPA(14:0/0:0) + Oleoyl-CoA => Coenzyme A + PA(14:0/18:1(9Z)); catalyst: 1-Acyl-sn-glycerol-3-phosphate acyltransferase epsilon

Proteins:
Glycerol-3-phosphate dehydrogenase [NAD(+)], cytoplasmic (GPD1, P21695); 1-Acyl-sn-glycerol-3-phosphate acyltransferase epsilon (AGPAT5, Q9NUQ2); Phosphatidate cytidylyltransferase 2 (CDS2, O95674); CDP-diacylglycerol--glycerol-3-phosphate 3-phosphatidyltransferase, mitochondrial (PGS1, Q32NB8); Phosphatidylglycerophosphatase and protein-tyrosine phosphatase 1 (PTPMT1, Q8WUK0); Cardiolipin synthase (CRLS1, Q9UJA2); Glycerol-3-phosphate acyltransferase

Genes in the diagram:
GPAM

Metabolites:
CDP-DG(14:0/18:1(9Z)); Coenzyme A; Cytidine monophosphate; Cytidine triphosphate; Dihydroxyacetone phosphate; Glycerol 3-phosphate; Hydrogen Ion; LysoPA(14:0/0:0); NAD; NADH; Oleoyl-CoA; PA(14:0/18:1(9Z)); PG(16:0/16:0); PGP(14:0/18:1(9Z)); Phosphate; Pyrophosphate; Tetradecanoyl-CoA ; Water

Summary:
Cardiolipin (CL) is an important component of the inner mitochondrial membrane where it constitutes about 20% of the total lipid composition. It is essential for the optimal function of numerous enzymes that are involved in mitochondrial energy metabolism (Wikipedia). Cardiolipin biosynthesis occurs mainly in the mitochondria, but there also exists an alternative synthesis route for CDP-diacylglycerol that takes place in the endoplasmic reticulum. This second route may supplement this pathway. All membrane-localized enzymes are coloured dark green in the image. First, dihydroxyacetone phosphate (or glycerone phosphate) from glycolysis is used by the cytosolic enzyme glycerol-3-phosphate dehydrogenase [NAD(+)] to synthesize sn-glycerol 3-phosphate. Second, the mitochondrial outer membrane enzyme glycerol-3-phosphate acyltransferase esterifies an acyl-group to the sn-1 position of sn-glycerol 3-phosphate to form 1-acyl-sn-glycerol 3-phosphate (lysophosphatidic acid or LPA). Third, the enzyme 1-acyl-sn-glycerol-3-phosphate acyltransferase converts LPA into phosphatidic acid (PA or 1,2-diacyl-sn-glycerol 3-phosphate) by esterifying an acyl-group to the sn-2 position of the glycerol backbone. PA is then transferred to the inner mitochondrial membrane to continue cardiolipin synthesis. Fourth, magnesium-dependent phosphatidate cytidylyltransferase catalyzes the conversion of PA into CDP-diacylglycerol. Fifth, CDP-diacylglycerol--glycerol-3-phosphate 3-phosphatidyltransferase synthesizes phosphatidylglycerophosphate (PGP). Sixth, phosphatidylglycerophosphatase and protein-tyrosine phosphatase dephosphorylates PGP to form phosphatidylglycerol (PG). Last, cardiolipin synthase catalyzes the synthesis of cardiolipin by transferring a phosphatidyl group from a second CDP-diacylglycerol to PG. It requires a divalent metal cation cofactor.

References:
PMID 16678169, PMID 21173190, PMID 22409430, PMID 18238778, PMID 16460752, PMID 24549054, PMID 7772607, PMID 14702039, PMID 17974005